Purine and Pyrimidine Biosynthesis in Escherichia coli (genome 562.13772)
Subsystem of BiGGr 562_13772, a genome-scale metabolic model of Escherichia coli (genome 562.13772). It holds 26 reactions and 21 genes.
The model file names no subsystems; reactions are grouped by the subsystem or pathway that their identifiers have in BiGG, VMH, KEGG or MetaCyc, so a group may be only a fragment of its pathway.

reaction | equation | compartment | EC | gene rule | PMID
dihydroorotase | (S)-dihydroorotate + water <=> N-carbamoyl-L-aspartate(2-) + hydron | cytosol | 3.5.2.3 | CBFPGKDP_00996 | -
orotidine-5'-phosphate decarboxylase | hydron + orotidine 5'-phosphate(3-) => carbon dioxide + uridine 5'-monophosphate(2-) | cytosol | 4.1.1.23 | CBFPGKDP_01196 | -
GMP reductase | guanosine 5'-monophosphate(2-) + 2 hydron + NADPH(4-) => IMP(2-) + NADP(3-) + ammonium | cytosol | 1.7.1.7 | CBFPGKDP_04731 | -
IMP cyclohydrolase | water + IMP(2-) <=> 5-formamido-1-(5-phospho-D-ribosyl)imidazole-4-carboxamide(2-) | cytosol | 2.1.2.3, 3.5.4.10 | CBFPGKDP_04226 | -
phosphoribosylaminoimidazolecarboxamide formyltransferase | (6R)-10-formyltetrahydrofolate(2-) + 5-amino-1-(5-phospho-D-ribosyl)imidazole-4-carboxamide(2-) <=> 5-formamido-1-(5-phospho-D-ribosyl)imidazole-4-carboxamide(2-) + (6S)-5,6,7,8-tetrahydrofolate(2-) | cytosol | 2.1.2.3 | CBFPGKDP_04226 | -
phosphoribosylglycinamide formyltransferase | (6R)-10-formyltetrahydrofolate(2-) + N(1)-(5-phospho-beta-D-ribosyl)glycinamide(1-) <=> N(2)-formyl-N(1)-(5-phospho-beta-D-ribosyl)glycinamide(2-) + hydron + (6S)-5,6,7,8-tetrahydrofolate(2-) | cytosol | 2.1.2.2 | CBFPGKDP_02478 | -
phosphoribosylformylglycinamidine synthase | ATP(4-) + N(2)-formyl-N(1)-(5-phospho-beta-D-ribosyl)glycinamide(2-) + L-glutamine + water => ADP(3-) + 2-formamido-N(1)-(5-O-phosphonato-beta-D-ribosyl)acetamidine + L-glutamate(1-) + hydron + hydrogenphosphate | cytosol | 6.3.5.3 | CBFPGKDP_02536 | -
phosphoribosylglycinamide synthase | ATP(4-) + glycine + 5-phospho-beta-D-ribosylaminium(1-) <=> ADP(3-) + N(1)-(5-phospho-beta-D-ribosyl)glycinamide(1-) + hydron + hydrogenphosphate | cytosol | 6.3.4.13 | CBFPGKDP_04225 | -
GAR transformylase-T | ATP(4-) + formate + N(1)-(5-phospho-beta-D-ribosyl)glycinamide(1-) => ADP(3-) + N(2)-formyl-N(1)-(5-phospho-beta-D-ribosyl)glycinamide(2-) + hydron + hydrogenphosphate | cytosol | 2.1.2, 2.1.2.- | CBFPGKDP_01787 | -
IMP dehydrogenase | water + IMP(2-) + NAD(1-) => hydron + NADH(2-) + 5'-xanthylate(2-) | cytosol | 1.1.1.205 | CBFPGKDP_02487 | -
GMP synthase | ATP(4-) + L-glutamine + water + 5'-xanthylate(2-) => adenosine 5'-monophosphate(2-) + L-glutamate(1-) + guanosine 5'-monophosphate(2-) + 2 hydron + diphosphate(3-) | cytosol | 6.3.5.2 | CBFPGKDP_02486 | -
adenylsuccinate lyase | N(6)-(1,2-dicarboxylatoethyl)-AMP(4-) <=> adenosine 5'-monophosphate(2-) + fumarate(2-) | cytosol | 4.3.2.2 | CBFPGKDP_01064 | -
adenylosuccinate lyase | SAICAR(4-) <=> 5-amino-1-(5-phospho-D-ribosyl)imidazole-4-carboxamide(2-) + fumarate(2-) | cytosol | 4.3.2.2 | CBFPGKDP_01064 | -
Fumarate dependent DHORD | (S)-dihydroorotate + fumarate(2-) => orotate + succinate(2-) | cytosol | 1.3.98.1 | - | -
orotate phosphoribosyltransferase | orotidine 5'-phosphate(3-) + diphosphate(3-) <=> orotate + 5-O-phosphonato-alpha-D-ribofuranosyl diphosphate(5-) | cytosol | 2.4.2.10 | CBFPGKDP_03781 | -
glutamine phosphoribosyldiphosphate amidotransferase | L-glutamine + water + 5-O-phosphonato-alpha-D-ribofuranosyl diphosphate(5-) => L-glutamate(1-) + diphosphate(3-) + 5-phospho-beta-D-ribosylaminium(1-) | cytosol | 2.4.2.14 | CBFPGKDP_02262 | -
GMP synthase | ATP(4-) + ammonium + 5'-xanthylate(2-) => adenosine 5'-monophosphate(2-) + guanosine 5'-monophosphate(2-) + 2 hydron + diphosphate(3-) | cytosol | 6.3.5.2 | CBFPGKDP_02486 | -
adenylosuccinate synthase | L-aspartate(1-) + GTP(4-) + IMP(2-) => N(6)-(1,2-dicarboxylatoethyl)-AMP(4-) + GDP(3-) + 2 hydron + hydrogenphosphate | cytosol | 6.3.4.4 | CBFPGKDP_04404 | -
dihydroorotic acid (menaquinone-8) | (S)-dihydroorotate + menaquinone-8 => menaquinol-8 + orotate | cytosol | - | CBFPGKDP_00747 | -
phosphoribosylaminoimidazole carboxylase (mutase rxn) | 5-amino-1-(5-phosphonato-D-ribosyl)imidazole-4-carboxylate <=> 5-carboxylatoamino-1-(5-O-phosphonato-D-ribosyl)imidazole(3-) | cytosol | 5.4.99.18 | CBFPGKDP_00346 | -
dihydoorotic acid dehydrogenase (quinone8) | (S)-dihydroorotate + ubiquinone-8 => orotate + ubiquinol-8 | cytosol | - | CBFPGKDP_00747 | -
CTP synthase (glutamine) | ATP(4-) + L-glutamine + water + UTP(4-) => ADP(3-) + CTP(4-) + L-glutamate(1-) + 2 hydron + hydrogenphosphate | cytosol | 6.3.4.2 | CBFPGKDP_02740 | -
phosphoribosylaminoimidazolesuccinocarboxamide synthase | 5-amino-1-(5-phosphonato-D-ribosyl)imidazole-4-carboxylate + L-aspartate(1-) + ATP(4-) => SAICAR(4-) + ADP(3-) + hydron + hydrogenphosphate | cytosol | 6.3.2.6 | CBFPGKDP_02450 | -
yUMP synthetase | D-ribofuranose 5-phosphate(2-) + uracil <=> water + pseudouridine 5'-phosphate(2-) | cytosol | - | CBFPGKDP_02122 | -
pseudouridine kinase | ATP(4-) + pseudouridine => ADP(3-) + hydron + pseudouridine 5'-phosphate(2-) | cytosol | - | CBFPGKDP_02123 | -
Purine Nucleoside Phorphoramidase | N(epsilon)-(5'-guanylyl)-N(alpha)-acetyl-L-lysine methyl ester(1-) + water => guanosine 5'-monophosphate(2-) + N(alpha)-acetyl-L-lysine methyl ester(1+) | cytosol | - | CBFPGKDP_01036 | -